GCA_025147325.1 (dienerlab/2026_strain_course): L-tryptophan degradation IV (via indole-3-lactate)
Organism: an organism or community that the file does not name
16 reactions and 3 genes.

1. L-Aspartate:2-oxoglutarate aminotransferase, EC 2.6.1.1, 2.6.1.57, 2.6.1.27
   2-Oxoglutarate + L-Aspartate <-> L-Glutamate + Oxaloacetate  (cytosol)
   Genes: CP102262_1_1088 or CP102262_1_1564

2. L-Tryptophan:2-oxoglutarate aminotransferase, EC 2.6.1.1, 2.6.1.57, 2.6.1.27
   2-Oxoglutarate + L-Tryptophan <-> L-Glutamate + Indolepyruvate  (cytosol)
   Genes: CP102262_1_1088 or CP102262_1_1564

3. L-Phenylalanine:2-oxoglutarate aminotransferase, EC 2.6.1.1, 2.6.1.57, 2.6.1.27
   2-Oxoglutarate + L-Phenylalanine <-> L-Glutamate + Phenylpyruvate  (cytosol)
   Genes: CP102262_1_1088 or CP102262_1_1564

4. L-Tyrosine:2-oxoglutarate aminotransferase, EC 2.6.1.1, 2.6.1.57, 2.6.1.27
   2-Oxoglutarate + L-Tyrosine <-> L-Glutamate + p-hydroxyphenylpyruvate  (cytosol)
   Genes: CP102262_1_1088 or CP102262_1_1564

5. L-Cysteine:2-oxoglutarate aminotransferase, EC 2.6.1.1, 2.6.1.57, 2.6.1.27
   2-Oxoglutarate + L-Cysteine <-> L-Glutamate + Mercaptopyruvate  (cytosol)
   Genes: CP102262_1_1088 or CP102262_1_1564

6. L-Cysteate:2-oxoglutarate aminotransferase, EC 2.6.1.1, 2.6.1.57, 2.6.1.27
   2-Oxoglutarate + L-Cysteate <-> L-Glutamate + 3-Sulfopyruvate  (cytosol)
   Genes: CP102262_1_1088 or CP102262_1_1564

7. 3-Sulfino-L-alanine:2-oxoglutarate aminotransferase, EC 2.6.1.1, 2.6.1.57, 2.6.1.27
   2-Oxoglutarate + 3-Sulfinoalanine <-> L-Glutamate + 3-Sulfinopyruvate  (cytosol)
   Genes: CP102262_1_1088 or CP102262_1_1564

8. 5-Hydroxy-L-tryptophan:2-oxoglutarate aminotransferase, EC 2.6.1.1, 2.6.1.57, 2.6.1.27
   2-Oxoglutarate + 5-Hydroxy-L-tryptophan <-> L-Glutamate + 5-Hydroxyindolepyruvate  (cytosol)
   Genes: CP102262_1_1088 or CP102262_1_1564

9. L-erythro-4-Hydroxyglutamate:2-oxoglutarate aminotransferase, EC 2.6.1.1, 2.6.1.57, 2.6.1.27
   2-Oxoglutarate + (2S,4R)-2-amino-4-hydroxypentanedioate <-> L-Glutamate + (2R)-2-hydroxy-4-oxopentanedioate  (cytosol)
   Genes: CP102262_1_1088 or CP102262_1_1564

10. 4-hydroxyphenyllactate:NAD+ oxidoreductase, EC 1.1.1.110
   NAD + HPL <-> H+ + NADH + p-hydroxyphenylpyruvate  (cytosol)
   Genes: CP102262_1_1901

11. (R)-3-(4-hydroxyphenyl)lactate:NAD+ 2-oxidoreductase, EC 1.1.1.110
   NAD + (R)-3-(4-Hydroxyphenyl)lactate <-> H+ + NADH + p-hydroxyphenylpyruvate  (cytosol)
   Genes: CP102262_1_1901

12. 4-Hydroxyphenyllactate:NADP+ oxidoreductase, EC 1.1.1.110
   NADP + HPL <-> H+ + NADPH + p-hydroxyphenylpyruvate  (cytosol)
   Genes: CP102262_1_1901

13. (R)-3-(4-hydroxyphenyl)lactate:NADP+ 2-oxidoreductase, EC 1.1.1.110
   NADP + (R)-3-(4-Hydroxyphenyl)lactate <-> H+ + NADPH + p-hydroxyphenylpyruvate  (cytosol)
   Genes: CP102262_1_1901

14. Phenyllactate:NAD+ oxidoreductase, EC 1.1.1.110
   NAD + PLCT <-> H+ + NADH + Phenylpyruvate  (cytosol)
   Genes: CP102262_1_1901

15. Phenyllactate:NADP+ oxidoreductase, EC 1.1.1.110
   NADP + PLCT <-> H+ + NADPH + Phenylpyruvate  (cytosol)
   Genes: CP102262_1_1901

16. Indolelactate:NAD+ oxidoreductase, EC 1.1.1.110
   NAD + Indolelactate <-> H+ + NADH + Indolepyruvate  (cytosol)
   Genes: CP102262_1_1901

Genes: CP102262_1_1088, CP102262_1_1564, CP102262_1_1901